One subsystem of Achromobacter xylosoxidans GCA_001299195.1 (cristalzucsd/Achromobacter_xylosoxidans), a genome-scale metabolic model of Achromobacter xylosoxidans: 40 reactions and 3 genes.
The model file names no subsystems; reactions are grouped by the subsystem or pathway that their identifiers have in BiGG, VMH, KEGG or MetaCyc, so a group may be only a fragment of its pathway.

1. DsbA protein reoxidation reaction (aerobic)
   Periplasmic protein disulfide isomerase I (reduced) [periplasm] + Ubiquinone-8 [cytoplasm] → Ubiquinol-8 [cytoplasm] + Periplasmic protein disulfide isomerase I (oxidized) [periplasm]
   Genes: G_CUJ22052__46__1 and G_CUI88643__46__1

2. gg4abut transport via diffusion
   Gamma-glutamyl-gamma aminobutyric acid [extracellular] ⇌ Gamma-glutamyl-gamma aminobutyric acid [periplasm]

3. gg4abut transport via diffusion
   Gamma-glutamyl-gamma aminobutyric acid [periplasm] ⇌ Gamma-glutamyl-gamma aminobutyric acid [cytoplasm]

4. acglu transport via diffusion
   N-Acetyl-L-glutamate [extracellular] ⇌ N-Acetyl-L-glutamate [periplasm]

5. acglu transport via diffusion
   N-Acetyl-L-glutamate [periplasm] ⇌ N-Acetyl-L-glutamate [cytoplasm]

6. Ammonia monooxygenase
   2 H+ [cytoplasm] + Ammonium [periplasm] + Ubiquinol-8 [cytoplasm] + O2 [periplasm] → H2O [periplasm] + 3 H+ [periplasm] + Ubiquinone-8 [cytoplasm] + Hydroxylamine [periplasm]
   Genes: G_CUI72511__46__1

7. Hydroxylamine transport via diffusion
   Hydroxylamine [periplasm] → Hydroxylamine [cytoplasm]

8. glu__D transport via diffusion
   D-Glutamate [extracellular] ⇌ D-Glutamate [periplasm]

9. glu__D transport via diffusion
   D-Glutamate [periplasm] ⇌ D-Glutamate [cytoplasm]

10. Hydroxylamine transport via diffusion
   Hydroxylamine [extracellular] → Hydroxylamine [periplasm]

11. Dipeptide transport via ABC system gly asp
   ATP [cytoplasm] + H2O [cytoplasm] + Gly asp L [extracellular] → H+ [cytoplasm] + ADP [cytoplasm] + Phosphate [cytoplasm] + Gly asp L [periplasm]

12. Dipeptide transport via diffusion
   Gly asp L [periplasm] → Gly asp L [cytoplasm]

13. Dipeptide transport via ABC system gly glu
   ATP [cytoplasm] + H2O [cytoplasm] + Gly glu L [extracellular] → H+ [cytoplasm] + ADP [cytoplasm] + Phosphate [cytoplasm] + Gly glu L [periplasm]

14. Dipeptide transport via diffusion
   Gly glu L [periplasm] → Gly glu L [cytoplasm]

15. Dipeptide transport via ABC system ala gly
   ATP [cytoplasm] + H2O [cytoplasm] + L alanylglycine [extracellular] → H+ [cytoplasm] + ADP [cytoplasm] + Phosphate [cytoplasm] + L alanylglycine [periplasm]

16. L_alagly transport via diffusion
   L alanylglycine [periplasm] → L alanylglycine [cytoplasm]

17. Dipeptide transport via ABC system gly pro L
   ATP [cytoplasm] + H2O [cytoplasm] + Gly pro L [extracellular] → H+ [cytoplasm] + ADP [cytoplasm] + Phosphate [cytoplasm] + Gly pro L [periplasm]

18. gly_pro__L transport via diffusion
   Gly pro L [periplasm] → Gly pro L [cytoplasm]

19. Dipeptide transport via ABC system ala asp
   ATP [cytoplasm] + H2O [cytoplasm] + Ala L asp L [extracellular] → H+ [cytoplasm] + ADP [cytoplasm] + Phosphate [cytoplasm] + Ala L asp L [periplasm]

20. ala_L_asp__L transport via diffusion
   Ala L asp L [periplasm] → Ala L asp L [cytoplasm]

21. Dipeptide transport via ABC system ala gln
   ATP [cytoplasm] + H2O [cytoplasm] + Ala Gln [extracellular] → H+ [cytoplasm] + ADP [cytoplasm] + Phosphate [cytoplasm] + Ala Gln [periplasm]

22. ala_L_gln__L transport via diffusion
   Ala Gln [periplasm] → Ala Gln [cytoplasm]

23. Dipeptide transport via ABC system ala glu
   ATP [cytoplasm] + H2O [cytoplasm] + Ala L glu L [extracellular] → H+ [cytoplasm] + ADP [cytoplasm] + Phosphate [cytoplasm] + Ala L glu L [periplasm]

24. ala_L_glu__L transport via diffusion
   Ala L glu L [periplasm] → Ala L glu L [cytoplasm]

25. Dipeptide transport via ABC system ala his
   ATP [cytoplasm] + H2O [cytoplasm] + Ala His [extracellular] → H+ [cytoplasm] + ADP [cytoplasm] + Phosphate [cytoplasm] + Ala His [periplasm]

26. ala_L_his__L transport via diffusion
   Ala His [periplasm] → Ala His [cytoplasm]

27. Dipeptide transport via ABC system ala leu
   ATP [cytoplasm] + H2O [cytoplasm] + Ala Leu [extracellular] → H+ [cytoplasm] + ADP [cytoplasm] + Phosphate [cytoplasm] + Ala Leu [periplasm]

28. ala_L_leu__L transport via diffusion
   Ala Leu [periplasm] → Ala Leu [cytoplasm]

29. Dipeptide transport via ABC system ala thr
   ATP [cytoplasm] + H2O [cytoplasm] + Ala L Thr L [extracellular] → H+ [cytoplasm] + ADP [cytoplasm] + Phosphate [cytoplasm] + Ala L Thr L [periplasm]

30. ala_L_Thr__L transport via diffusion
   Ala L Thr L [periplasm] → Ala L Thr L [cytoplasm]

31. Dipeptide transport via ABC system gly asn
   ATP [cytoplasm] + H2O [cytoplasm] + Gly asn L [extracellular] → H+ [cytoplasm] + ADP [cytoplasm] + Phosphate [cytoplasm] + Gly asn L [periplasm]

32. gly_asn__L transport via diffusion
   Gly asn L [periplasm] → Gly asn L [cytoplasm]

33. Dipeptide transport via ABC system gly gln
   ATP [cytoplasm] + H2O [cytoplasm] + Gly Gln [extracellular] → H+ [cytoplasm] + ADP [cytoplasm] + Phosphate [cytoplasm] + Gly Gln [periplasm]

34. gly_gln__L transport via diffusion
   Gly Gln [periplasm] → Gly Gln [cytoplasm]

35. Dipeptide transport via ABC system gly met
   ATP [cytoplasm] + H2O [cytoplasm] + Gly Met [extracellular] → H+ [cytoplasm] + ADP [cytoplasm] + Phosphate [cytoplasm] + Gly Met [periplasm]

36. gly_met__L transport via diffusion
   Gly Met [periplasm] → Gly Met [cytoplasm]

37. Dipeptide transport via ABC system met ala
   ATP [cytoplasm] + H2O [cytoplasm] + Met L ala L [extracellular] → H+ [cytoplasm] + ADP [cytoplasm] + Phosphate [cytoplasm] + Met L ala L [periplasm]

38. met_L_ala__L transport via diffusion
   Met L ala L [periplasm] → Met L ala L [cytoplasm]

39. Cytochrome bc1 complex III
   2 H+ [cytoplasm] + Ubiquinol-8 [cytoplasm] + 2 oxidized cytochrome c [periplasm] → 4 H+ [periplasm] + Ubiquinone-8 [cytoplasm] + 2 reduced cytochrome c [periplasm]

40. Cytochrome c oxidase terminal oxidase
   4 H+ [cytoplasm] + 0.5 O2 [cytoplasm] + 2 reduced cytochrome c [periplasm] → 2 H+ [periplasm] + H2O [cytoplasm] + 2 oxidized cytochrome c [periplasm]

Genes: G_CUJ22052__46__1, G_CUI88643__46__1, G_CUI72511__46__1

Subsystem: Transport